# Metabolic pathways - Xenia sp. Carnegie-2017 (soft corals) (part 7 of 8)
KEGG pathway xen01100
Organism: Xenia sp. Carnegie-2017 (soft corals) (Eukaryotes > Animals > other Eumetazoa > Cnidarians)
Genes are placed on KEGG's reference pathway by orthology. The organism may not use every step.
Only part of this genome's gene assignments is listed here.

Further reactions:
S-(Hydroxymethyl)glutathione <=> S-Formylglutathione. S-(Hydroxymethyl)glutathione + NAD+ <=> S-Formylglutathione + NADH + H+ (R06983, EC 1.1.1.284). Catalysed by S-(hydroxymethyl)glutathione dehydrogenase / alcohol dehydrogenase: 124455580.
S-Formylglutathione <=> Formate. S-Formylglutathione + H2O <=> Formate + Glutathione (R00527, EC 3.1.2.12). Catalysed by S-formylglutathione hydrolase: 124446490.
(GlcNAc)2 (Man)5 (Asn)1 <=> (GlcNAc)3 (Man)5 (Asn)1. UDP-N-acetyl-D-glucosamine + G00012 <=> UDP + G00013 (R05983, EC 2.4.1.101). Catalysed by alpha-1,3-mannosyl-glycoprotein beta-1,2-N-acetylglucosaminyltransferase: 124452973.
(GalNAc)2 (GlcA)1 (S)2 <=> DWA-2. G12336 + H2O <=> DWA-2 + N-Acetylgalactosamine 4-sulfate (R07825, EC 3.2.1.35). Catalysed by hyaluronoglucosaminidase: 124444472.
Molybdoenzyme molybdenum cofactor <=> Thio-molybdenum cofactor. Molybdoenzyme molybdenum cofactor + L-Cysteine + Reduced acceptor + H+ <=> Thio-molybdenum cofactor + L-Alanine + H2O + Acceptor (R11583, EC 2.8.1.9). Catalysed by molybdenum cofactor sulfurtransferase: 124439948.
Dopamine <=> 3,4-Dihydroxyphenylacetaldehyde. Dopamine + H2O + Oxygen <=> 3,4-Dihydroxyphenylacetaldehyde + Ammonia + Hydrogen peroxide (R04300, EC 1.4.3.4). Catalysed by monoamine oxidase: 124440107.
3-Methoxytyramine <=> 3-Methoxy-4-hydroxyphenylacetaldehyde. 3-Methoxytyramine + H2O + Oxygen <=> 3-Methoxy-4-hydroxyphenylacetaldehyde + Hydrogen peroxide + Ammonia (R04890, EC 1.4.3.4). Catalysed by monoamine oxidase: 124440107.
5-Oxoproline <=> L-Glutamate. ATP + 5-Oxoproline + 2 H2O <=> ADP + Orthophosphate + L-Glutamate (R00251, EC 3.5.2.9). Catalysed by 5-oxoprolinase (ATP-hydrolysing): 124436803.
Propanoate <=> Propanoyl-CoA. ATP + Propanoate + CoA <=> AMP + Diphosphate + Propanoyl-CoA (R00925, EC 6.2.1.1, 6.2.1.17). Catalysed by acetyl-CoA synthetase: 124441301, 124445063; propionyl-CoA synthetase: 124455642.
D-Tagatose 6-phosphate <=> D-Tagatose 1,6-bisphosphate. D-Tagatose 6-phosphate + ATP <=> D-Tagatose 1,6-bisphosphate + ADP (R03236, EC 2.7.1.11). Catalysed by 6-phosphofructokinase 1: 124458031.
D-Tagatose 6-phosphate <=> D-Tagatose 1,6-bisphosphate. CTP + D-Tagatose 6-phosphate <=> CDP + D-Tagatose 1,6-bisphosphate (R03237, EC 2.7.1.11). Catalysed by 6-phosphofructokinase 1: 124458031.
D-Tagatose 6-phosphate <=> D-Tagatose 1,6-bisphosphate. UTP + D-Tagatose 6-phosphate <=> UDP + D-Tagatose 1,6-bisphosphate (R03238, EC 2.7.1.11). Catalysed by 6-phosphofructokinase 1: 124458031.
D-Tagatose 6-phosphate <=> D-Tagatose 1,6-bisphosphate. ITP + D-Tagatose 6-phosphate <=> IDP + D-Tagatose 1,6-bisphosphate (R03239, EC 2.7.1.11). Catalysed by 6-phosphofructokinase 1: 124458031.
D-myo-Inositol 1,4,5-trisphosphate <=> 1D-myo-Inositol 1,4-bisphosphate. D-myo-Inositol 1,4,5-trisphosphate + H2O <=> 1D-myo-Inositol 1,4-bisphosphate + Orthophosphate (R03394, EC 3.1.3.56). Catalysed by inositol polyphosphate 5-phosphatase INPP5J/K: 124452775.
myo-Inositol 4-phosphate <=> myo-Inositol. myo-Inositol 4-phosphate + H2O <=> myo-Inositol + Orthophosphate (R01186, EC 3.1.3.25). Catalysed by myo-inositol-1(or 4)-monophosphatase: 124436225.
1D-myo-Inositol 1,3,4,5-tetrakisphosphate <=> 1D-myo-Inositol 1,3,4-trisphosphate. ATP + 1D-myo-Inositol 1,3,4-trisphosphate <=> ADP + 1D-myo-Inositol 1,3,4,5-tetrakisphosphate (R03428, EC 2.7.1.159). Catalysed by inositol-1,3,4-trisphosphate 5/6-kinase / inositol-tetrakisphosphate 1-kinase: 124441063.
D-myo-Inositol 1,4,5-trisphosphate <=> 1D-myo-Inositol 1,4,5,6-tetrakisphosphate. ATP + D-myo-Inositol 1,4,5-trisphosphate <=> ADP + 1D-myo-Inositol 1,4,5,6-tetrakisphosphate (R05800, EC 2.7.1.151). Catalysed by inositol-polyphosphate multikinase: 124447479.
1D-myo-Inositol 1,4,5,6-tetrakisphosphate <=> 1D-myo-Inositol 1,3,4,5,6-pentakisphosphate. ATP + 1D-myo-Inositol 1,4,5,6-tetrakisphosphate <=> ADP + 1D-myo-Inositol 1,3,4,5,6-pentakisphosphate (R05801, EC 2.7.1.151). Catalysed by inositol-polyphosphate multikinase: 124447479.
4-Aminobutyraldehyde <=> 4-Aminobutanoate. 4-Aminobutyraldehyde + NADP+ + H2O <=> 4-Aminobutanoate + NADPH + H+ (R01986, EC 1.2.1.3). Catalysed by aldehyde dehydrogenase (NAD+): 124438436, 124445547, 124445759, 124452954; aldehyde dehydrogenase family 9 member A1: 124439653; aldehyde dehydrogenase family 7 member A1: 124450242.
4-Aminobutyraldehyde <=> 4-Aminobutanoate. 4-Aminobutyraldehyde + NAD+ + H2O <=> 4-Aminobutanoate + NADH + H+ (R02549, EC 1.2.1.3). Catalysed by aldehyde dehydrogenase (NAD+): 124438436, 124445547, 124445759, 124452954; aldehyde dehydrogenase family 9 member A1: 124439653; aldehyde dehydrogenase family 7 member A1: 124450242.
Putrescine <=> N-Acetylputrescine. Acetyl-CoA + Putrescine <=> CoA + N-Acetylputrescine (R01154, EC 2.3.1.57). Catalysed by diamine N-acetyltransferase: 124445744.
Spermidine <=> 1,3-Diaminopropane + 4-Aminobutyraldehyde. Spermidine + Oxygen + H2O <=> 1,3-Diaminopropane + 4-Aminobutyraldehyde + Hydrogen peroxide (R01914, EC 1.5.3.14). Catalysed by polyamine oxidase: 124442874.
5-Hydroxy-N-formylkynurenine <=> 5-Hydroxykynurenine. 5-Hydroxy-N-formylkynurenine + H2O <=> 5-Hydroxykynurenine + Formate (R04911, EC 3.5.1.9). Catalysed by arylformamidase: 124438624.
L-Noradrenaline <=> 3,4-Dihydroxymandelaldehyde. L-Noradrenaline + H2O + Oxygen <=> 3,4-Dihydroxymandelaldehyde + Ammonia + Hydrogen peroxide (R02532, EC 1.4.3.4). Catalysed by monoamine oxidase: 124440107.
3,4-Dihydroxymandelaldehyde <=> L-Adrenaline. L-Adrenaline + H2O + Oxygen <=> 3,4-Dihydroxymandelaldehyde + Methylamine + Hydrogen peroxide (R02919, EC 1.4.3.4). Catalysed by monoamine oxidase: 124440107.
L-Metanephrine <=> 3-Methoxy-4-hydroxyphenylglycolaldehyde. L-Metanephrine + H2O + Oxygen <=> 3-Methoxy-4-hydroxyphenylglycolaldehyde + Hydrogen peroxide + Methylamine (R04894, EC 1.4.3.4). Catalysed by monoamine oxidase: 124440107.
3,4-Dihydroxymandelaldehyde <=> 3,4-Dihydroxyphenylethyleneglycol. 3,4-Dihydroxyphenylethyleneglycol + NAD+ <=> 3,4-Dihydroxymandelaldehyde + NADH + H+ (R04880, EC 1.1.1.1). Catalysed by S-(hydroxymethyl)glutathione dehydrogenase / alcohol dehydrogenase: 124455580.
L-Normetanephrine <=> 3-Methoxy-4-hydroxyphenylglycolaldehyde. L-Normetanephrine + H2O + Oxygen <=> 3-Methoxy-4-hydroxyphenylglycolaldehyde + Ammonia + Hydrogen peroxide (R04893, EC 1.4.3.4). Catalysed by monoamine oxidase: 124440107.
L-Glutamate 5-semialdehyde <=> L-Glutamate. L-Glutamate 5-semialdehyde + NAD+ + H2O <=> L-Glutamate + NADH + H+ (R00245, EC 1.2.1.88). Catalysed by 1-pyrroline-5-carboxylate dehydrogenase: 124444921.
3'-Phosphoadenylyl sulfate <=> Adenylyl sulfate. 3'-Phosphoadenylyl sulfate + H2O <=> Adenylyl sulfate + Orthophosphate (R00508, EC 3.1.3.7). Catalysed by 3'(2'), 5'-bisphosphate nucleotidase: 124441158; Golgi-resident PAP phosphatase: 124440752.
UDP-alpha-D-galactose <=> Lactose. UDP-alpha-D-galactose + D-Glucose <=> UDP + Lactose (R00503, EC 2.4.1.22). Catalysed by beta-1,4-galactosyltransferase 1: 124455180.
Lactose <=> alpha-D-Glucose + D-Galactose. Lactose + H2O <=> alpha-D-Glucose + D-Galactose (R01678, EC 3.2.1.23). Catalysed by beta-galactosidase: 124440533, 124440825, 124440826.
Raffinose <=> Sucrose. Raffinose + H2O <=> D-Galactose + Sucrose (R01103, EC 3.2.1.22). Catalysed by alpha-galactosidase: 124454566, 124454568.
Melibiose <=> D-Glucose. Melibiose + H2O <=> D-Galactose + D-Glucose (R01101, EC 3.2.1.22). Catalysed by alpha-galactosidase: 124454566, 124454568.
D-Gal alpha 1->6D-Gal alpha 1->6D-Glucose <=> D-Galactose. D-Gal alpha 1->6D-Gal alpha 1->6D-Glucose + H2O <=> D-Galactose + Melibiose (R05549, EC 3.2.1.22). Catalysed by alpha-galactosidase: 124454566, 124454568.
Raffinose <=> Stachyose. Stachyose + H2O <=> Raffinose + D-Galactose (R03634, EC 3.2.1.22). Catalysed by alpha-galactosidase: 124454566, 124454568.
1-Alkyl-2-acylglycerol <=> 1-Alkyl-2-acylglycerophosphoethanolamine. CDP-ethanolamine + 1-Alkyl-2-acylglycerol <=> CMP + 1-Alkyl-2-acylglycerophosphoethanolamine (R06364, EC 2.7.8.1). Catalysed by ethanolaminephosphotransferase: 124450800.
sn-Glycerol 3-phosphate <=> Glycerone phosphate. sn-Glycerol 3-phosphate + NAD+ <=> Glycerone phosphate + NADH + H+ (R00842, EC 1.1.1.8). Catalysed by glycerol-3-phosphate dehydrogenase (NAD+): 124437742.
sn-Glycerol 3-phosphate <=> Glycerol. ATP + Glycerol <=> ADP + sn-Glycerol 3-phosphate (R00847, EC 2.7.1.30). Catalysed by glycerol kinase: 124447198.
sn-Glycerol 3-phosphate <=> Glycerone phosphate. sn-Glycerol 3-phosphate + FAD <=> Glycerone phosphate + FADH2 (R00848, EC 1.1.5.3). Catalysed by glycerol-3-phosphate dehydrogenase: 124453159.
Acylglycerone phosphate <=> O-Alkylglycerone phosphate. Acylglycerone phosphate + Long-chain alcohol <=> O-Alkylglycerone phosphate + Long-chain acid anion (R04311, EC 2.5.1.26). Catalysed by alkyldihydroxyacetonephosphate synthase: 124448630.
1-Alkyl-2-acetyl-sn-glycerol <=> 2-Acetyl-1-alkyl-sn-glycero-3-phosphocholine. CDP-choline + 1-Alkyl-2-acetyl-sn-glycerol <=> CMP + 2-Acetyl-1-alkyl-sn-glycero-3-phosphocholine (R04321, EC 2.7.8.2). Catalysed by diacylglycerol cholinephosphotransferase: 124454671.
1-Organyl-2-lyso-sn-glycero-3-phosphocholine <=> 1-Radyl-2-acyl-sn-glycero-3-phosphocholine. 1-Radyl-2-acyl-sn-glycero-3-phosphocholine + H2O <=> 1-Organyl-2-lyso-sn-glycero-3-phosphocholine + Carboxylate (R07387, EC 3.1.1.4). Catalysed by secretory phospholipase A2: 124445959, 124448068, 124451395; cytosolic phospholipase A2: 124434599.
2-Acetyl-1-alkyl-sn-glycero-3-phosphocholine <=> 1-Organyl-2-lyso-sn-glycero-3-phosphocholine. 2-Acetyl-1-alkyl-sn-glycero-3-phosphocholine + H2O <=> 1-Organyl-2-lyso-sn-glycero-3-phosphocholine + Acetate (R04452, EC 3.1.1.47). Catalysed by platelet-activating factor acetylhydrolase: 124434525; platelet-activating factor acetylhydrolase IB subunit alpha: 124433677.
1,2-Diacyl-sn-glycerol <=> Phosphatidate. ATP + 1,2-Diacyl-sn-glycerol <=> ADP + Phosphatidate (R02240, EC 2.7.1.107). Catalysed by diacylglycerol kinase (ATP): 124433495, 124439478, 124447857.
N-Acetyl-D-glucosamine 6-phosphate <=> D-Glucosamine 6-phosphate. N-Acetyl-D-glucosamine 6-phosphate + H2O <=> D-Glucosamine 6-phosphate + Acetate (R02059, EC 3.5.1.25). Catalysed by N-acetylglucosamine-6-phosphate deacetylase: 124451383.
cis-4-Hydroxy-D-proline <=> 1-Pyrroline-4-hydroxy-2-carboxylate. cis-4-Hydroxy-D-proline + Oxygen <=> 1-Pyrroline-4-hydroxy-2-carboxylate + Hydrogen peroxide (R04221, EC 1.4.3.3). Catalysed by D-amino-acid oxidase: 124433497.
Phytic acid <=> 1-Diphosinositol pentakisphosphate. ATP + Phytic acid <=> ADP + 1-Diphosinositol pentakisphosphate (R05799, EC 2.7.4.24). Catalysed by inositol-hexakisphosphate/diphosphoinositol-pentakisphosphate 1-kinase: 124441342.
1-Diphosinositol pentakisphosphate <=> 1D-myo-Inositol 1,5-bis(diphosphate) 2,3,4,6-tetrakisphosphate. ATP + 1-Diphosinositol pentakisphosphate <=> ADP + 1D-myo-Inositol 1,5-bis(diphosphate) 2,3,4,6-tetrakisphosphate (R10548, EC 2.7.4.21). Catalysed by inositol-hexakisphosphate 5-kinase: 124445659.
Phytic acid <=> 5-PP-InsP5. ATP + Phytic acid <=> ADP + 5-PP-InsP5 (R09087, EC 2.7.4.21). Catalysed by inositol-hexakisphosphate 5-kinase: 124445659.
5-PP-InsP5 <=> 1D-myo-Inositol 1,5-bis(diphosphate) 2,3,4,6-tetrakisphosphate. ATP + 5-PP-InsP5 <=> ADP + 1D-myo-Inositol 1,5-bis(diphosphate) 2,3,4,6-tetrakisphosphate (R08964, EC 2.7.4.24). Catalysed by inositol-hexakisphosphate/diphosphoinositol-pentakisphosphate 1-kinase: 124441342.
1-Acylglycerol <=> 1-Acyl-sn-glycerol 3-phosphate. ATP + 1-Acylglycerol <=> ADP + 1-Acyl-sn-glycerol 3-phosphate (R02757, EC 2.7.1.94). Catalysed by acylglycerol kinase: 124447584.
1-Acylglycerol <=> 1,2-Diacyl-sn-glycerol. Acyl-CoA + 1-Acylglycerol <=> CoA + 1,2-Diacyl-sn-glycerol (R03755, EC 2.3.1.22). Catalysed by 2-acylglycerol O-acyltransferase 2: 124442649, 124447518.
1-Acylglycerol <=> 1,2-Diacyl-sn-glycerol. 2,3-Dehydroacyl-CoA + 1-Acylglycerol <=> CoA + 1,2-Diacyl-sn-glycerol (R03756, EC 2.3.1.22). Catalysed by 2-acylglycerol O-acyltransferase 2: 124442649, 124447518.
Lactosylceramide <=> Globotriaosylceramide. H2O + Globotriaosylceramide <=> D-Galactose + Lactosylceramide (R05961, EC 3.2.1.22). Catalysed by alpha-galactosidase: 124454566, 124454568.
Globotriaosylceramide <=> Globoside. H2O + Globoside <=> N-Acetyl-D-galactosamine + Globotriaosylceramide (R05963, EC 3.2.1.52). Catalysed by hexosaminidase: 124446129.
GM2 <=> GM1. GM1 + H2O <=> GM2 + D-Galactose (R06010, EC 3.2.1.23). Catalysed by beta-galactosidase: 124440533, 124440825, 124440826.
GM3 <=> GM2. GM2 + H2O <=> GM3 + N-Acetyl-D-galactosamine (R06004, EC 3.2.1.52). Catalysed by hexosaminidase: 124446129.
Phosphatidylethanolamine <=> Phosphatidate. Phosphatidylethanolamine + H2O <=> Ethanolamine + Phosphatidate (R02051, EC 3.1.4.4). Catalysed by phospholipase D1/2: 124438760, 124438803, 124438811, 124442957; phospholipase D3/4: 124442585.
CDP-diacylglycerol <=> Phosphatidylglycerophosphate. CDP-diacylglycerol + sn-Glycerol 3-phosphate <=> CMP + Phosphatidylglycerophosphate (R01801, EC 2.7.8.5). Catalysed by CDP-diacylglycerol---glycerol-3-phosphate 3-phosphatidyltransferase: 124434682.
CDP-diacylglycerol + Phosphatidylglycerol <=> Cardiolipin. Phosphatidylglycerol + CDP-diacylglycerol <=> Cardiolipin + CMP (R02030, EC 2.7.8.41). Catalysed by cardiolipin synthase (CMP-forming): 124443341.
D-Glucose 6-phosphate <=> D-Glucose. ATP + D-Glucose <=> ADP + D-Glucose 6-phosphate (R00299, EC 2.7.1.1). Catalysed by hexokinase: 124445024.
D-Glucose 6-phosphate <=> D-Fructose 6-phosphate (R00771, EC 5.3.1.9). Catalysed by glucose-6-phosphate isomerase: 124436373.
D-Glucose 6-phosphate <=> 1D-myo-Inositol 3-phosphate (R07324, EC 5.5.1.4). Catalysed by myo-inositol-1-phosphate synthase: 124459551.
D-Ornithine <=> 5-Amino-2-oxopentanoic acid. D-Ornithine + H2O + Oxygen <=> 5-Amino-2-oxopentanoic acid + Ammonia + Hydrogen peroxide (R02457, EC 1.4.3.3). Catalysed by D-amino-acid oxidase: 124433497.
Lactosylceramide <=> Glucosylceramide. Lactosylceramide + H2O <=> Glucosylceramide + D-Galactose (R03355, EC 3.2.1.23). Catalysed by beta-galactosidase: 124440533, 124440825, 124440826.
Lactosylceramide <=> Lactosylceramide sulfate. 3'-Phosphoadenylyl sulfate + Lactosylceramide <=> Adenosine 3',5'-bisphosphate + Lactosylceramide sulfate (R12960, EC 2.8.2.11). Catalysed by galactosylceramide sulfotransferase: 124443824.
Lactosylceramide sulfate <=> Gangliotriaosylceramide-II3 sulfate. Gangliotriaosylceramide-II3 sulfate + H2O <=> Lactosylceramide sulfate + N-Acetyl-D-galactosamine (R12963, EC 3.2.1.52). Catalysed by hexosaminidase: 124446129.
Glutathione <=> Cys-Gly. Glutathione + H2O <=> Cys-Gly + L-Glutamate (R00494, EC 3.4.19.13). Catalysed by gamma-glutamyltranspeptidase / glutathione hydrolase / leukotriene-C4 hydrolase: 124433931, 124433932, 124433933, 124433934, 124450737.
Cys-Gly <=> Glycine + L-Cysteine. Cys-Gly + H2O <=> L-Cysteine + Glycine (R00899, EC 3.4.11.1, 3.4.11.2). Catalysed by leucyl aminopeptidase: 124444633; aminopeptidase N: 124452255; cytosol aminopeptidase: 124444022.
Glutathione <=> (5-L-Glutamyl)-L-amino acid. Glutathione + L-Amino acid <=> Cys-Gly + (5-L-Glutamyl)-L-amino acid (R01262, EC 2.3.2.2). Catalysed by gamma-glutamyltranspeptidase / glutathione hydrolase / leukotriene-C4 hydrolase: 124433931, 124433932, 124433933, 124433934, 124450737.
Glutathione <=> R-S-Glutathione. RX + Glutathione <=> Halide + R-S-Glutathione (R03522, EC 2.5.1.18). Catalysed by prostaglandin-H2 D-isomerase / glutathione transferase: 124441659, 124458047; glutathione dehydrogenase/transferase: 124441006.
R-S-Glutathione <=> R-S-Cysteinylglycine. R-S-Glutathione + H2O <=> R-S-Cysteinylglycine + L-Glutamate (R03916, EC 2.3.2.2). Catalysed by gamma-glutamyltranspeptidase / glutathione hydrolase / leukotriene-C4 hydrolase: 124433931, 124433932, 124433933, 124433934, 124450737.
R-S-Cysteinylglycine <=> S-Substituted L-cysteine. R-S-Cysteinylglycine + H2O <=> S-Substituted L-cysteine + Glycine (R04951, EC 3.4.11.1, 3.4.11.2). Catalysed by leucyl aminopeptidase: 124444633; aminopeptidase N: 124452255; cytosol aminopeptidase: 124444022.
Glutathione disulfide <=> Glutathione. 2 Glutathione + NADP+ <=> Glutathione disulfide + NADPH + H+ (R00115, EC 1.8.1.7). Catalysed by glutathione reductase (NADPH): 124446090.
Glutathione <=> 5-Oxoproline + Cys-Gly. Glutathione <=> Cys-Gly + 5-Oxoproline (R11861, EC 4.3.2.7). Catalysed by glutathione-specific gamma-glutamylcyclotransferase: 124456241.
Glutathione disulfide <=> Glutathione. Hydrogen peroxide + 2 Glutathione <=> Glutathione disulfide + 2 H2O (R00274, EC 1.11.1.9). Catalysed by glutathione peroxidase: 124436404, 124450693.
Glutathione disulfide <=> Glutathione. Insulin + 2 Glutathione <=> Reduced insulin + Glutathione disulfide (R02824, EC 1.8.4.2). Catalysed by protein-disulfide reductase (glutathione): 124443519.
Glutathione disulfide <=> Glutathione. Lipid hydroperoxide + 2 Glutathione <=> Lipid + Glutathione disulfide + 2 H2O (R03167, EC 1.11.1.12). Catalysed by phospholipid-hydroperoxide glutathione peroxidase: 124447112.
Glutathione disulfide <=> Glutathione. Protein dithiol + Glutathione disulfide <=> Protein disulfide + 2 Glutathione (R03915, EC 1.8.4.2). Catalysed by protein-disulfide reductase (glutathione): 124443519.
Glutathione disulfide <=> Glutathione. 2 Glutathione + ROOH <=> Glutathione disulfide + H2O + ROH (R12578, EC 1.11.1.27). Catalysed by peroxiredoxin 6: 124437956.
nLc5Cer <=> nLc6Cer. UDP-D-galactose + nLc5Cer <=> UDP + nLc6Cer (R06033, EC 2.4.1.-). Catalysed by beta-1,4-galactosyltransferase 1: 124455180.
nLc6Cer <=> (Gal)3 (Glc)1 (GlcNAc)3 (Cer)1. UDP-N-acetyl-D-glucosamine + nLc6Cer <=> UDP + G00077 (R06189, EC 2.4.1.150). Catalysed by N-acetyllactosaminide beta-1,6-N-acetylglucosaminyltransferase: 124440557.
L-Fucose <=> L-Fucono-1,5-lactone. L-Fucose + NAD+ <=> L-Fucono-1,5-lactone + NADH + H+ (R08926, EC 1.1.1.122). Catalysed by D-threo-aldose 1-dehydrogenase: 124452606.
Dolichyl diphosphate <=> Dolichyl phosphate. Dolichyl diphosphate + H2O <=> Dolichyl phosphate + Orthophosphate (R01004, EC 3.6.1.43). Catalysed by dolichyldiphosphatase: 124439315.
Peptide <=> L-Proline. Peptide + H2O <=> L-Proline + Peptide (R00135, EC 3.4.11.5). Catalysed by cytosol aminopeptidase: 124444022.
Pyridoxal <=> Pyridoxal phosphate. Pyridoxal phosphate + H2O <=> Pyridoxal + Orthophosphate (R00173, EC 3.1.3.74). Catalysed by pyridoxal phosphate phosphatase PHOSPHO2: 124445463.
P1,P3-Bis(5'-adenosyl) triphosphate <=> ADP. P1,P3-Bis(5'-adenosyl) triphosphate + H2O <=> ADP + AMP (R00187, EC 3.6.1.29). Catalysed by bis(5'-adenosyl)-triphosphatase: 124435295; ectonucleotide pyrophosphatase/phosphodiesterase family member 4: 124453012.
4-Hydroxy-2-oxoglutarate <=> Glyoxylate. 4-Hydroxy-2-oxoglutarate <=> Pyruvate + Glyoxylate (R00470, EC 4.1.3.16). Catalysed by 4-hydroxy-2-oxoglutarate aldolase: 124444846.
L-Asparagine <=> L-Aspartate. L-Asparagine + H2O <=> L-Aspartate + Ammonia (R00485, EC 3.5.1.1). Catalysed by L-asparaginase / beta-aspartyl-peptidase: 124433548, 124436058, 124437454, 124446734, 124449508, 124451316, 124451317, 124451595.
L-Asparagine <=> L-Aspartate. ATP + L-Aspartate + L-Glutamine + H2O <=> AMP + Diphosphate + L-Asparagine + L-Glutamate (R00578, EC 6.3.5.4). Catalysed by asparagine synthase (glutamine-hydrolysing): 124440158.
ITP <=> IDP. ITP + H2O <=> IDP + Orthophosphate (R00719, EC 3.6.1.5). Catalysed by apyrase: 124444543.
IDP <=> IMP. IDP + H2O <=> IMP + Orthophosphate (R00961, EC 3.6.1.5, 3.6.1.6, 3.6.1.64). Catalysed by apyrase: 124444543; ectonucleoside triphosphate diphosphohydrolase 5/6: 124452774; soluble calcium-activated nucleotidase 1: 124448475; ectonucleoside triphosphate diphosphohydrolase 4: 124444705; U8 snoRNA-decapping enzyme: 124447167.
ITP <=> IMP. ITP + H2O <=> IMP + Diphosphate (R00720, EC 3.6.1.66). Catalysed by XTP/dITP diphosphohydrolase: 124439141.
ITP <=> IDP. ATP + IDP <=> ADP + ITP (R00722, EC 2.7.4.6). Catalysed by nucleoside-diphosphate kinase: 124437122, 124445866, 124446675, 124447386, 124450892, 124451598, 124451599; adenylate/nucleoside-diphosphate kinase: 124442482.
Ethanol <=> Acetaldehyde. Ethanol + NADP+ <=> Acetaldehyde + NADPH + H+ (R00746, EC 1.1.1.2). Catalysed by alcohol dehydrogenase (NADP+): 124441940, 124442542, 124444971.
Ethanol <=> Acetaldehyde. Ethanol + NAD+ <=> Acetaldehyde + NADH + H+ (R00754, EC 1.1.1.1). Catalysed by S-(hydroxymethyl)glutathione dehydrogenase / alcohol dehydrogenase: 124455580.
D-Sorbitol <=> D-Fructose. D-Sorbitol + NAD+ <=> D-Fructose + NADH + H+ (R00875, EC 1.1.1.14). Catalysed by L-iditol 2-dehydrogenase: 124442150.
Dolichyl phosphate D-mannose <=> GDP-mannose + Dolichyl phosphate. GDP-mannose + Dolichyl phosphate <=> GDP + Dolichyl phosphate D-mannose (R01009, EC 2.4.1.83). Catalysed by dolichol-phosphate mannosyltransferase: 124436162; dolichol-phosphate mannosyltransferase subunit 3: 124434679.
D-Ribose <=> D-Ribose 5-phosphate. ATP + D-Ribose <=> ADP + D-Ribose 5-phosphate (R01051, EC 2.7.1.15). Catalysed by ribokinase: 124442837, 124444602.
ADP-ribose <=> D-Ribose 5-phosphate. ADP-ribose + H2O <=> AMP + D-Ribose 5-phosphate (R01054, EC 3.6.1.13). Catalysed by ADP-ribose diphosphatase: 124434403.
2-Oxosuccinamate <=> Oxaloacetate. 2-Oxosuccinamate + H2O <=> Oxaloacetate + Ammonia (R00348, EC 3.5.1.3). Catalysed by omega-amidase: 124445272.
Acyl-[acyl-carrier protein] <=> trans-2,3-Dehydroacyl-[acyl-carrier protein]. Acyl-[acyl-carrier protein] + NADP+ <=> trans-2,3-Dehydroacyl-[acyl-carrier protein] + NADPH + H+ (R01404, EC 1.3.1.-). Catalysed by mitochondrial enoyl-[acyl-carrier protein] reductase / trans-2-enoyl-CoA reductase: 124435138.
D-Xylose <=> D-Xylonolactone. D-Xylose + NADP+ <=> D-Xylonolactone + NADPH + H+ (R01430, EC 1.1.1.179). Catalysed by dihydrodiol dehydrogenase / D-xylose 1-dehydrogenase (NADP): 124453659.
Cob(I)alamin <=> Cobamide coenzyme. ATP + Cob(I)alamin <=> Triphosphate + Cobamide coenzyme (R01492, EC 2.5.1.17). Catalysed by cob(I)alamin adenosyltransferase: 124458542.
Deoxycytidine <=> dCMP. dCMP + H2O <=> Deoxycytidine + Orthophosphate (R01664, EC 3.1.3.5, 3.1.3.89). Catalysed by 5'-nucleotidase: 124436868, 124443983; 5'-deoxynucleotidase: 124452321; 5'-nucleotidase: 124441799.
Pyridoxal <=> Pyridoxamine. Pyridoxamine + H2O + Oxygen <=> Pyridoxal + Ammonia + Hydrogen peroxide (R01710, EC 1.4.3.5). Catalysed by pyridoxamine 5'-phosphate oxidase: 124440276.
Pyridoxal <=> Pyridoxine. Pyridoxine + Oxygen <=> Pyridoxal + Hydrogen peroxide (R01711, EC 1.4.3.5). Catalysed by pyridoxamine 5'-phosphate oxidase: 124440276.
(R)-S-Lactoylglutathione <=> (R)-Lactate. (R)-S-Lactoylglutathione + H2O <=> Glutathione + (R)-Lactate (R01736, EC 3.1.2.6). Catalysed by hydroxyacylglutathione hydrolase: 124448154.
Sedoheptulose <=> Sedoheptulose 7-phosphate. ATP + Sedoheptulose <=> ADP + Sedoheptulose 7-phosphate (R01844, EC 2.7.1.14). Catalysed by sedoheptulokinase: 124435285.
D-Glucosamine <=> D-Glucosamine 6-phosphate. ATP + D-Glucosamine <=> ADP + D-Glucosamine 6-phosphate (R01961, EC 2.7.1.1). Catalysed by hexokinase: 124445024.
Imidazole-4-acetaldehyde <=> Imidazole-4-acetate. Imidazole-4-acetaldehyde + NAD+ + H2O <=> Imidazole-4-acetate + NADH + H+ (R04065, EC 1.2.1.3). Catalysed by aldehyde dehydrogenase (NAD+): 124438436, 124445547, 124445759, 124452954; aldehyde dehydrogenase family 9 member A1: 124439653; aldehyde dehydrogenase family 7 member A1: 124450242.
Histamine <=> N-Methylhistamine. S-Adenosyl-L-methionine + Histamine <=> S-Adenosyl-L-homocysteine + N-Methylhistamine (R02155, EC 2.1.1.8). Catalysed by histamine N-methyltransferase: 124446317, 124454154.
N-Methylhistamine <=> Methylimidazole acetaldehyde. N-Methylhistamine + H2O + Oxygen <=> Methylimidazole acetaldehyde + Ammonia + Hydrogen peroxide (R04674, EC 1.4.3.4). Catalysed by monoamine oxidase: 124440107.
5alpha-Pregnane-3,20-dione <=> Progesterone. 5alpha-Pregnane-3,20-dione + NADP+ <=> Progesterone + NADPH + H+ (R02208, EC 1.3.1.22). Catalysed by 3-oxo-5-alpha-steroid 4-dehydrogenase 1: 124436990; 3-oxo-5-alpha-steroid 4-dehydrogenase 3 / polyprenol reductase: 124438849.
Arachidonate <=> Phosphatidylcholine. Phosphatidylcholine + H2O <=> 1-Acyl-sn-glycero-3-phosphocholine + Arachidonate (R01317, EC 3.1.1.4). Catalysed by secretory phospholipase A2: 124445959, 124448068, 124451395; cytosolic phospholipase A2: 124434599.
Arachidonate <=> 12(S)-HPETE. Arachidonate + Oxygen <=> 12(S)-HPETE (R01596, EC 1.13.11.31). Catalysed by arachidonate 12-lipoxygenase: 124443531.
Arachidonate <=> 14,15-EET. Arachidonate + Oxygen + NADPH + H+ <=> 14,15-EET + NADP+ + H2O (R07048, EC 1.14.14.1). Catalysed by cytochrome P450 family 2 subfamily J: 124445682.
Arachidonate <=> 11,12-EET. Arachidonate + Oxygen + NADPH + H+ <=> 11,12-EET + NADP+ + H2O (R07050, EC 1.14.14.1). Catalysed by cytochrome P450 family 2 subfamily J: 124445682.
Arachidonate <=> 8,9-EET. Arachidonate + Oxygen + NADPH + H+ <=> 8,9-EET + NADP+ + H2O (R07051, EC 1.14.14.1). Catalysed by cytochrome P450 family 2 subfamily J: 124445682.
Arachidonate <=> 5,6-EET. Arachidonate + Oxygen + NADPH + H+ <=> 5,6-EET + NADP+ + H2O (R07052, EC 1.14.14.1). Catalysed by cytochrome P450 family 2 subfamily J: 124445682.
Prostaglandin D2 <=> Prostaglandin H2. Prostaglandin H2 <=> Prostaglandin D2 (R02266, EC 5.3.99.2). Catalysed by prostaglandin-H2 D-isomerase / glutathione transferase: 124441659, 124458047.
Nicotinamide-beta-riboside <=> Nicotinamide. Nicotinamide-beta-riboside + Orthophosphate <=> Nicotinamide + alpha-D-Ribose 1-phosphate (R02294, EC 2.4.2.1). Catalysed by purine-nucleoside phosphorylase: 124435814.
Nicotinamide-beta-riboside <=> Nicotinamide D-ribonucleotide. Nicotinamide D-ribonucleotide + H2O <=> Nicotinamide-beta-riboside + Orthophosphate (R02323, EC 3.1.3.5). Catalysed by 5'-nucleotidase: 124436868, 124443983; 5'-nucleotidase: 124441799.
Nicotinamide D-ribonucleotide <=> NAD+. NAD+ + H2O <=> AMP + Nicotinamide D-ribonucleotide (R00103, EC 3.6.1.22, 3.6.1.9). Catalysed by ectonucleotide pyrophosphatase/phosphodiesterase family member 1/3: 124439606; NAD+ diphosphatase: 124454815.
Nicotinamide D-ribonucleotide <=> NAD+. ATP + Nicotinamide D-ribonucleotide <=> Diphosphate + NAD+ (R00137, EC 2.7.7.1, 2.7.7.18). Catalysed by nicotinamide mononucleotide adenylyltransferase: 124444852.
Bilirubin <=> Bilirubin beta-diglucuronide. 2 UDP-glucuronate + Bilirubin <=> 2 UDP + Bilirubin beta-diglucuronide (R02389, EC 2.4.1.17). Catalysed by glucuronosyltransferase: 124445309, 124445310.
Cysteamine <=> Hypotaurine. Cysteamine + Oxygen <=> Hypotaurine (R02467, EC 1.13.11.19). Catalysed by cysteamine dioxygenase: 124434642.
Deoxycytidine <=> Deoxyuridine. Deoxycytidine + H2O <=> Deoxyuridine + Ammonia (R02485, EC 3.5.4.5). Catalysed by cytidine deaminase: 124446998.
Deoxyuridine <=> dUMP. ATP + Deoxyuridine <=> ADP + dUMP (R02099, EC 2.7.1.21). Catalysed by thymidine kinase: 124436964, 124447838.
Deoxyuridine <=> dUMP. dUMP + H2O <=> Deoxyuridine + Orthophosphate (R02102, EC 3.1.3.5, 3.1.3.89). Catalysed by 5'-nucleotidase: 124436868, 124443983; 5'-deoxynucleotidase: 124452321; 5'-nucleotidase: 124441799.
Deoxyuridine <=> Uracil. Deoxyuridine + Orthophosphate <=> Uracil + 2-Deoxy-D-ribose 1-phosphate (R02484, EC 2.4.2.3, 2.4.2.4, 2.4.2.1). Catalysed by uridine phosphorylase: 124440677; thymidine phosphorylase: 124438954; purine-nucleoside phosphorylase: 124435814.
(R)-S-Lactoylglutathione <=> Methylglyoxal. (R)-S-Lactoylglutathione <=> Glutathione + Methylglyoxal (R02530, EC 4.4.1.5). Catalysed by lactoylglutathione lyase: 124443007.
Prostaglandin E2 <=> Prostaglandin H2. Prostaglandin H2 <=> Prostaglandin E2 (R02265, EC 5.3.99.3). Catalysed by cytosolic prostaglandin-E synthase: 124440370.
N-Trimethyl-2-aminoethylphosphonate <=> CMP-N-trimethyl-2-aminoethylphosphonate. CTP + N-Trimethyl-2-aminoethylphosphonate <=> Diphosphate + CMP-N-trimethyl-2-aminoethylphosphonate (R02590, EC 2.7.7.15). Catalysed by choline-phosphate cytidylyltransferase: 124445777.
CMP-N-trimethyl-2-aminoethylphosphonate <=> Diacylglyceryl-N-trimethyl-2-aminoethylphosphonate. CMP-N-trimethyl-2-aminoethylphosphonate + 1,2-Diacyl-sn-glycerol <=> CMP + Diacylglyceryl-N-trimethyl-2-aminoethylphosphonate (R04922, EC 2.7.8.2). Catalysed by diacylglycerol cholinephosphotransferase: 124454671.
beta-D-Fructose 6-phosphate <=> alpha-D-Glucose 6-phosphate. alpha-D-Glucose 6-phosphate <=> beta-D-Fructose 6-phosphate (R02740, EC 5.3.1.9). Catalysed by glucose-6-phosphate isomerase: 124436373.
2-Deoxy-D-ribose 1-phosphate <=> 2-Deoxy-D-ribose 5-phosphate (R02749, EC 5.4.2.7). Catalysed by phosphoglucomutase / phosphopentomutase: 124445386.
2-Deoxy-D-ribose 5-phosphate <=> D-Glyceraldehyde 3-phosphate. 2-Deoxy-D-ribose 5-phosphate <=> D-Glyceraldehyde 3-phosphate + Acetaldehyde (R01066, EC 4.1.2.4). Catalysed by deoxyribose-phosphate aldolase: 124438556.
2-Deoxy-D-ribose 5-phosphate <=> Deoxyribose. 2-Deoxy-D-ribose 5-phosphate + ADP <=> Deoxyribose + ATP (R02750, EC 2.7.1.15). Catalysed by ribokinase: 124442837, 124444602.
XTP <=> Xanthosine 5'-phosphate. XTP + H2O <=> Xanthosine 5'-phosphate + Diphosphate (R02720, EC 3.6.1.66). Catalysed by XTP/dITP diphosphohydrolase: 124439141.
5-Hydroxyindoleacetaldehyde <=> Serotonin. Serotonin + H2O + Oxygen <=> 5-Hydroxyindoleacetaldehyde + Ammonia + Hydrogen peroxide (R02908, EC 1.4.3.4). Catalysed by monoamine oxidase: 124440107.
Pantetheine <=> Pantetheine 4'-phosphate. ATP + Pantetheine <=> ADP + Pantetheine 4'-phosphate (R02971, EC 2.7.1.33). Catalysed by type II pantothenate kinase: 124444897.
Pantetheine <=> Pantothenate. Pantetheine + H2O <=> Pantothenate + Cysteamine (R02973, EC 3.5.1.92). Catalysed by pantetheine hydrolase: 124434554.
Leukotriene A4 <=> 5(S)-HPETE. 5(S)-HPETE <=> Leukotriene A4 + H2O (R03058, EC 1.13.11.34). Catalysed by arachidonate 5-lipoxygenase: 124433523, 124444381, 124444382, 124450812, 124454266.
5(S)-HPETE <=> Arachidonate. Arachidonate + Oxygen <=> 5(S)-HPETE (R01595, EC 1.13.11.34). Catalysed by arachidonate 5-lipoxygenase: 124433523, 124444381, 124444382, 124450812, 124454266.
5(S)-HPETE <=> 5(S)-HETE. 2 Glutathione + 5(S)-HPETE <=> Glutathione disulfide + 5(S)-HETE + H2O (R07034, EC 1.11.1.12). Catalysed by phospholipid-hydroperoxide glutathione peroxidase: 124447112.
4-Trimethylammoniobutanal <=> 4-Trimethylammoniobutanoate. 4-Trimethylammoniobutanal + NAD+ + H2O <=> 4-Trimethylammoniobutanoate + NADH + H+ (R03283, EC 1.2.1.3, 1.2.1.47). Catalysed by aldehyde dehydrogenase (NAD+): 124438436, 124445547, 124445759, 124452954; aldehyde dehydrogenase family 9 member A1: 124439653; aldehyde dehydrogenase family 7 member A1: 124450242.
Pseudouridine <=> Pseudouridine 5'-phosphate. ATP + Pseudouridine <=> ADP + Pseudouridine 5'-phosphate (R03315, EC 2.7.1.83). Catalysed by pseudouridylate synthase / pseudouridine kinase: 124459631.
D-myo-Inositol 1,3-bisphosphate <=> Inositol 1-phosphate. D-myo-Inositol 1,3-bisphosphate + H2O <=> Inositol 1-phosphate + Orthophosphate (R03330, EC 3.1.3.64). Catalysed by myotubularin: 124442467.
Protein lysine <=> Procollagen 5-hydroxy-L-lysine. Protein lysine + 2-Oxoglutarate + Oxygen <=> Procollagen 5-hydroxy-L-lysine + Succinate + CO2 (R03376, EC 1.14.11.4). Catalysed by lysyl hydroxylase/galactosyltransferase/glucosyltransferase: 124443869.
Procollagen 5-hydroxy-L-lysine <=> 5-(D-Galactosyloxy)-L-lysine-procollagen. UDP-alpha-D-galactose + Procollagen 5-hydroxy-L-lysine <=> UDP + 5-(D-Galactosyloxy)-L-lysine-procollagen (R03380, EC 2.4.1.50). Catalysed by collagen beta-1,O-galactosyltransferase: 124439511; lysyl hydroxylase/galactosyltransferase/glucosyltransferase: 124443869.
1-(1-Alkenyl)-sn-glycero-3-phosphoethanolamine <=> sn-Glycero-3-phosphoethanolamine. 1-(1-Alkenyl)-sn-glycero-3-phosphoethanolamine + H2O <=> Aldehyde + sn-Glycero-3-phosphoethanolamine (R03415, EC 3.3.2.2). Catalysed by alkenylglycerophosphocholine hydrolase: 124455696.
